Gut microbiome atlas model msp_0696, a genome-scale metabolic model of Acidaminococcus fermentans (metagenomic species pangenome msp_0696): subsystems with one or two reactions
The model file names no subsystems; reactions are grouped by the subsystem or pathway that their identifiers have in BiGG, VMH, KEGG or MetaCyc, so a group may be only a fragment of its pathway.

(aminomethyl)phosphonate degradation
1. Pyrophosphate phosphohydrolase (rxn00001), EC 3.6.1.1
   H2O + PPi -> 2 Phosphate + 2 H+  (cytosol)

superoxide radicals degradation
1. Superoxide:superoxide oxidoreductase (rxn00206), EC 1.15.1.1
   2 O2- -> O2 + H2O2  (cytosol)

Carbon fixation pathways in prokaryotes
1. (3S)-Citryl-CoA oxaloacetate-lyase (rxn00259), EC 4.1.3.34
   Acetyl-CoA + Oxaloacetate -> (3S)-Citryl-CoA  (cytosol)

D-Alanine metabolism
1. L-Alanine racemase (rxn00283), EC 5.1.1.1
   L-Alanine <-> D-Alanine  (cytosol)
2. D-AlanineD-Alanine ligase (ADP-forming) (rxn00851), EC 6.3.2.4
   ATP + 2 D-Alanine -> ADP + Phosphate + H+ + Ala-Ala  (cytosol)

Synthesis and degradation of ketone bodies
1. (S)-3-Hydroxy-3-methylglutaryl-CoA acetoacetate-lyase (rxn00991), EC 4.1.3.4
   HMG-CoA <-> Acetyl-CoA + Acetoacetate  (cytosol)
2. Succinyl-CoA:3-oxo-acid CoA-transferase (rxn00290), EC 2.8.3.5
   Succinyl-CoA + Acetoacetate <-> Succinate + Acetoacetyl-CoA  (cytosol)

superpathway of chorismate metabolism
1. GTP 7,8-8,9-dihydrolase (rxn00299), EC 3.5.4.16
   H2O + GTP -> Formate + H+ + 7,8-Dihydroneopterin 3'-triphosphate  (cytosol)

S-methyl-5-thio-alpha-D-ribose 1-phosphate degradation II
1. O-Acetyl-L-homoserine acetate-lyase (adding methanethiol) (rxn00453), EC 2.5.1.49, 4.2.99.10
   MTTL + O-Acetyl-L-homoserine -> Acetate + L-Methionine + H+  (cytosol)

guaiacol biosynthesis
1. S-Adenosyl-L-methionine:catechol O-methyltransferase (rxn00596), EC 2.1.1.6
   S-Adenosyl-L-methionine + Catechol -> S-Adenosyl-homocysteine + H+ + Guaiacol  (cytosol)

Carbon fixation in photosynthetic organisms
1. D-Fructose 6-phosphate:D-glyceraldehyde-3-phosphate glycolaldehyde (rxn00785), EC 2.2.1.1
   D-fructose-6-phosphate + Glyceraldehyde3-phosphate <-> D-Xylulose5-phosphate + D-Erythrose4-phosphate  (cytosol)
2. Sedoheptulose 1,7-bisphosphate D-glyceraldehyde-3-phosphate-lyase (rxn01334), EC 4.1.2.13
   Sedoheptulose 1,7-bisphosphate <-> Glycerone-phosphate + D-Erythrose4-phosphate  (cytosol)

Fatty acid elongation
1. Acetyl-CoA:acetyl-CoA C-acetyltransferase (rxn00874), EC 2.3.1.9, 2.3.1.16
   CoA + 3-Oxohexanoyl-CoA -> Acetyl-CoA + Butyryl-CoA  (cytosol)

superpathway of (Kdo)2-lipid A biosynthesis
1. D-Arabinose-5-phosphate ketol-isomerase (rxn01117), EC 5.3.1.13
   D-Arabinose5-phosphate <-> D-Ribulose5-phosphate  (cytosol)

succinoglycan biosynthesis
1. UDP galactose:undecaprenyl-phosphate galactose phosphotransferase (rxn01119), EC 2.7.8.6
   UDP-galactose + Undecaprenylphosphate <-> UMP + alpha-D-Galactosyl-diphosphoundecaprenol  (cytosol)

4-hydroxyphenylacetate degradation
1. 4-hydroxy-2-oxo-heptandioate succinate semialdehyde-lyase (rxn01202), EC 4.1.2.-
   4-Hydroxy-2-ketopimelate <-> Pyruvate + 4-Oxobutanoate  (cytosol)

L-idonate degradation
1. D-Gluconate:NAD+ 5-oxidoreductase (rxn01276), EC 1.1.1.69
   NADH + H+ + 5-Dehydrogluconate -> NAD + GLCN  (cytosol)
2. D-Gluconate:NADP+ 5-oxidoreductase (rxn01278), EC 1.1.1.69
   NADPH + H+ + 5-Dehydrogluconate -> NADP + GLCN  (cytosol)

sedoheptulose bisphosphate bypass
1. ATP:Sedoheptulose 7-phosphate 1-phosphotransferase (rxn01343), EC 2.7.1.11
   ATP + Sedoheptulose7-phosphate -> ADP + Sedoheptulose 1,7-bisphosphate  (cytosol)

Retinol metabolism
1. Retinol:NAD+ oxidoreductase (rxn01530), EC 1.1.1.105, 1.1.1.1
   NADH + H+ + Retinal -> NAD + Retinol  (cytosol)
2. retinol: NADP+ oxidoreductase (rxn11890), EC 1.1.1.-, 1.1.1.300
   NADPH + H+ + Retinal -> NADP + Retinol  (cytosol)

C5-Branched dibasic acid metabolism
1. cis-Aconitate carboxy-lyase (rxn01605), EC 4.1.1.6
   H+ + cis-Aconitate -> CO2 + Itaconate  (cytosol)
2. Succinyl-CoA:citramalate CoA-transferase (rxn01734), EC 2.8.3.7
   Succinyl-CoA + Itaconate <-> Succinate + Itaconyl-CoA  (cytosol)

L-lysine biosynthesis I
1. L-Aspartate-4-semialdehyde hydro-lyase (adding pyruvate and (rxn01644), EC 4.2.1.52
   Pyruvate + L-Aspartate4-semialdehyde -> 2 H2O + H+ + Dihydrodipicolinate  (cytosol)

Phosphonate and phosphinate metabolism
1. CTP:choline-phosphate cytidylyltransferase (rxn01885), EC 2.7.7.15
   CTP + H+ + 2-Trimethylaminoethylphosphonate <-> PPi + CMP-2-trimethylaminoethylphosphonate  (cytosol)
2. acetyl-CoA:demethylphosphinothricin N-acetyltransferase (rxn14043), EC 2.3.1.-, 2.3.1.183
   Acetyl-CoA + Demethylphosphinothricin <-> CoA + N-Adpt  (cytosol)

superpathway of pentose and pentitol degradation
1. D-Arabinonate hydro-lyase (rxn02172), EC 4.2.1.5
   D-Arabinonate -> H2O + 2-Dehydro-3-deoxy-D-xylonate  (cytosol)

superpathway of seleno-compound metabolism
1. O3-Acetyl-L-serine acetate-lyase (adding hydrogen sulfide) (rxn02571), EC 2.5.1.47
   O-Acetyl-L-serine + Selenide <-> Acetate + H+ + Selenocysteine  (cytosol)

arachidonate metabolites biosynthesis
1. (5-Glutamyl)-peptide:amino-acid 5-glutamyltransferase (rxn02727), EC 2.3.2.2
   H2O + Leukotriene C4 <-> L-Glutamate + LTD4  (cytosol)

Sphingolipid metabolism
1. Acylneuraminyl hydrolase (rxn02821), EC 3.2.1.18
   H2O + GM4 -> Neu5Ac + Cerebroside  (cytosol)

D-Arginine and D-ornithine metabolism
1. D-threo-2,4-diaminopentanoate:NADP+ oxidoreductase(phosphorylating) (rxn02931), EC 1.2.1.12, 1.4.1.12
   H2O + NADP + 2,4-Diaminopentanoate <-> NADPH + NH3 + H+ + 2-Amino-4-oxopentanoate  (cytosol)

Steroid hormone biosynthesis
1. rxn03258, EC 2.1.1.6
   S-Adenosyl-L-methionine + 2-Hydroxyestrone -> S-Adenosyl-homocysteine + H+ + 2-Methoxyestrone  (cytosol)
2. rxn03260, EC 2.1.1.-
   S-Adenosyl-L-methionine + 2-OH-Estradiol -> S-Adenosyl-homocysteine + H+ + 2-Methoxyestradiol-17beta  (cytosol)

Caprolactam degradation
1. 6-Hydroxyhexanoate:NADP+ oxidoreductase (rxn03546), EC 1.1.1.2
   NADPH + H+ + 6-Oxohexanoate -> NADP + 6-Hydroxyhexanoate  (cytosol)

poly(ribitol phosphate) wall teichoic acid biosynthesis I (B. subtilis)
1. UDP-N-acetyl-D-mannosamine:N-acetyl-beta-D- (rxn03852), EC 2.4.1.187
   UDP-N-acetyl-D-mannosamine + Undecaprenyl diphospho N-acetyl-glucosamine <-> UDP + N-Acetyl-beta-D-mannosaminyl-1,4-N-acetyl-D- glucosaminyldiphosphoundecaprenol  (cytosol)

acetyl-CoA fermentation to butanoate II
1. (S)-3-Hydroxybutanoyl-CoA:NADP+ oxidoreductase (rxn03861), EC 1.1.1.157
   NADPH + H+ + Acetoacetyl-CoA -> NADP + 3-Hydroxybutanoyl-CoA  (cytosol)

Butirosin and neomycin biosynthesis
1. FMNH2:NAD+ oxidoreductase (rxn03974), EC 1.5.1.29
   NADH + FMN + H+ -> NAD + FMNH2  (cytosol)
2. FMNH2:NADP+ oxidoreductase (rxn03975), EC 1.5.1.29
   NADPH + FMN + H+ -> NADP + FMNH2  (cytosol)

Limonene and pinene degradation
1. Aldehyde:NAD+ oxidoreductase (rxn04234), EC 1.2.1.3
   H2O + NAD + Perillaldehyde -> NADH + 2 H+ + Perillic acid  (cytosol)

Biosynthesis of ansamycins
1. sedoheptulose-7-phosphate:D-glyceraldehyde-3-phosphate (rxn04443), EC 2.2.1.1
   ribose-5-phosphate + Aminofructose 6-phosphate -> Sedoheptulose7-phosphate + Iminoerythrose 4-phosphate  (cytosol)

Biosynthesis of vancomycin group antibiotics
1. rxn04482
   FMN + (S)-4-Hydroxymandelate -> FMNH2 + 4-Hydroxybenzoylformate  (cytosol)

Naphthalene degradation
1. alcohol:NAD+ oxidoreductase (rxn04726), EC 1.1.1.1
   NADH + H+ + 1-Naphthaldehyde -> NAD + 1-Naphthalenemethanol  (cytosol)
2. alcohol:NAD+ oxidoreductase (rxn04736), EC 1.1.1.1
   NADH + H+ + 2-Naphthaldehyde -> NAD + (2-Naphthyl)methanol  (cytosol)

Metabolism of xenobiotics by cytochrome P450
1. 1,2-Dihydronaphthalene-1,2-diol dehydrogenase (rxn04822), EC 1.3.1.20
   NADP + 1,2-Dihydronaphthalene-1,2-diol -> NADPH + H+ + 1,2-Naphthalenediol  (cytosol)
2. Trichloroethanol:NAD+ oxidoreductase (rxn04908), EC 1.1.1.1
   NADH + H+ + Chloral hydrate -> H2O + NAD + Trichloroethanol  (cytosol)

adenosylcobalamin biosynthesis II (aerobic)
1. S-adenosyl-L-methionine:precorrin-1 C-methyltransferase (rxn05006), EC 2.1.1.107
   S-Adenosyl-homocysteine + H+ + Precorrin 2 -> S-Adenosyl-L-methionine + Precorrin 1  (cytosol)
2. S-adenosyl-L-methionine:uroporphyrinogen-III C-methyltransferase (rxn05005), EC 2.1.1.107
   S-Adenosyl-homocysteine + H+ + Precorrin 1 -> S-Adenosyl-L-methionine + UroporphyrinogenIII  (cytosol)

long-chain fatty acid activation
1. fatty-acid--CoA ligase (tetradecanoate) (rxn05736), EC 6.2.1.3
   ATP + CoA + H+ + Myristic acid -> PPi + AMP + Myristoyl-CoA  (cytosol)

N-Glycan biosynthesis
1. GDPmannose:dolichyl-phosphate O-beta-D-mannosyltransferase (rxn05918), EC 2.4.1.83
   GDP-mannose + Dolichyl phosphate <-> GDP + Dolichyl phosphate D-mannose  (cytosol)

S-adenosyl-L-methionine cycle I
1. S-(5-deoxy-D-ribos-5-yl)-L-homocysteine homocysteine-lyase (rxn05958), EC 4.4.1.21
   S-Ribosylhomocysteine -> Homocysteine + 4-5-dihydroxy-2-3-pentanedione  (cytosol)

Ether lipid metabolism
1. rxn06663, EC 1.1.1.101
   NADPH + H+ + O-Alkylglycerone phosphate -> NADP + 1-Alkyl-sn-glycero-3-phosphate  (cytosol)
2. Acetyl-CoA:1-alkyl-sn-glycero-3-phosphate 2-O-acetyltransferase (rxn06664), EC 2.3.1.51
   Acyl-CoA + 1-Alkyl-sn-glycero-3-phosphate -> CoA + 2-Acyl-1-alkyl-sn-glycero-3-phosphate  (cytosol)

Glycosphingolipid biosynthesis - ganglio series
1. N-Acetyl-D-galactosaminyl-(N-acetylneuraminyl)-D-galactosyl-D- (rxn06737), EC 3.2.1.52
   H2O + GM2 -> N-Acetyl-D-chondrosamine + GM3  (cytosol)

Penicillin and cephalosporin biosynthesis
1. Penicillin hydrolase (rxn07099), EC 3.5.2.6
   H2O + Penam -> H+ + Penicilloic acid  (cytosol)

UREA CYCLE
1. rxn07456, EC 6.3.5.5
   2 ATP + NH3 + H2CO3 -> 2 ADP + Phosphate + H+ + Carbamoylphosphate  (cytosol)

vancomycin resistance I
1. D-Ala-D-Ala dipeptidase (rxn07466), EC 3.4.13.22, 3.4.17.14
   H2O + Ala-Ala <-> 2 D-Alanine  (cytosol)

Biosynthesis of unsaturated fatty acids
1. rxn07573, EC 1.1.1.-
   NADPH + H+ + 3-Oxostearoyl-CoA -> NADP + 3-Hydroxystearoyl-CoA  (cytosol)

enterobacterial common antigen biosynthesis
1. UDP-N-acetylglucosamine:undecaprenylphosphate N-acetylglucosamine -1-phosphate transferase (rxn08040), EC 2.7.8.33
   UDP-N-acetylglucosamine + Undecaprenylphosphate <-> UMP + Undecaprenyl diphospho N-acetyl-glucosamine  (cytosol)

superpathway of fatty acid biosynthesis II (plant)
1. enoyl-[acyl-carrier-protein] reductase (NADH) (n-C16:0) (rxn08392), EC 1.3.1.9
   NADH + H+ + (2E)-Hexadecenoyl-[acp] -> NAD + Palmitoyl-ACP  (cytosol)

superpathway of branched chain amino acid biosynthesis
1. ketol-acid reductoisomerase (2-Acetolactate) (rxn08764), EC 1.1.1.86
   NADPH + H+ + 2-Aceto-2-hydroxybutanoate -> NADP + 2,3-Dihydroxy-3-methylvalerate  (cytosol)

superpathway of phospholipid biosynthesis I (bacteria)
1. stearoyl-glycerol-3-phosphate O-acyltransferase (rxn10204), EC 2.3.1.15
   Glycerol-3-phosphate + strcoa -> CoA + 1-octadecanoyl-sn-glycerol 3-phosphate  (cytosol)

sulfide oxidation III (persulfide dioxygenase)
1. S-sulfanylglutathione:oxygen oxidoreductase (rxn14050), EC 1.13.11.18
   H2O + O2 + S-Sulfanylglutathione -> GSH + Sulfite  (cytosol)

Polyketide sugar unit biosynthesis
1. dTDP-4-oxo-2,6-dideoxy-D-glucose:NADP+ 3-oxidoreductase (rxn14275), EC 1.1.1.-
   NADPH + H+ + dTDP-3,4-dioxo-2,6-dideoxy-D-glucose <-> NADP + dTDP-4-oxo-2,6-dideoxy-D-glucose  (cytosol)

ATP biosynthesis
1. ATP synthase (four protons for one ATP) (periplasm) (rxn08173), EC 3.6.3.14, 7.1.2.2
   ADP [cytosol] + Phosphate [cytosol] + 4 H+ [extracellularC] -> H2O [cytosol] + ATP [cytosol] + 3 H+ [cytosol]

L-leucine degradation I
1. 4-Methyl-2-oxopentanoate:NAD+ oxidoreductase (rxn01207_1), EC 1.2.1.25
   ADP + Phosphate + Isovaleryl-CoA -> ATP + CoA + Isovaleric acid  (cytosol)